Sulfur metabolism in Bacillus subtilis BEST7613
Subsystem of Path2Models BMID000000142671, a genome-scale metabolic model of Bacillus subtilis BEST7613. It holds 12 reactions and 20 genes.
The model assigns no subsystems; reactions are grouped by the KEGG pathway of their KEGG reaction, so a group may be only a fragment of its pathway. Arrows are two-way because the pipeline did not curate directions.

- acetate + L-cysteine zwitterion <=> O-acetyl-L-serine zwitterion + hydrogen sulfide in the intracellular. O3-acetyl-L-serine:hydrogen-sulfide 2-amino-2-carboxyethyltransferase (EC 2.5.1.47, 2.5.1.49, 2.5.1.65, 4.2.99.8), encoded by BEST7613_0073 or BEST7613_1434 or BEST7613_2247 or BEST7613_4226 or BEST7613_5317.
- CoA + O-acetyl-L-serine zwitterion <=> acetyl-CoA(4-) + L-serine in the intracellular. acetyl-CoA:L-serine O-acetyltransferase (EC 2.3.1.30), encoded by BEST7613_0093 or BEST7613_2987.
- 3 H2O + 3 NADP(+) + hydrogen sulfide <=> 3 H(+) + 3 NADPH + HSO(3)(-) in the intracellular. hydrogen-sulfide:NADP+ oxidoreductase (EC 1.8.1.2, 1.8.2.2), encoded by BEST7613_6490 or BEST7613_6491.
- H(+) + thioredoxin disulfide + adenosine 3',5'-bisphosphate + HSO(3)(-) <=> thioredoxin + 3'-phosphoadenosine-5'-phosphosulfate in the intracellular. adenosine 3',5'-bisphosphate,sulfite:oxidized-thioredoxin oxidoreductase (3'-phosphoadenosine-5'-phosphosulfate -forming) (EC 1.8.4.8), encoded by BEST7613_1078 or BEST7613_1585 or BEST7613_3273.
- H(+) + 3'-phosphoadenosine-5'-phosphosulfate + ADP <=> adenosine 5'-phosphosulfate + ATP in the intracellular. ATP:adenylylsulfate 3'-phosphotransferase (EC 2.7.1.25), encoded by BEST7613_1076 or BEST7613_1738 or BEST7613_3276 or BEST7613_4608.
- H(+) + ATP + sulfate <=> diphosphate(3-) + adenosine 5'-phosphosulfate in the intracellular. ATP:sulfate adenylyltransferase (EC 2.7.7.4), encoded by BEST7613_1077 or BEST7613_3275 or BEST7613_6019.
- H2O + 3'-phosphoadenosine-5'-phosphosulfate <=> adenosine 5'-phosphosulfate + phosphate in the intracellular. 3'-Phospho-5'-adenylyl sulfate 3'-phosphohydrolase (EC 3.1.3.7), encoded by BEST7613_4608 or BEST7613_1076 or BEST7613_1738 or BEST7613_3276.
- H(+) + sulfate + ADP <=> adenosine 5'-phosphosulfate + phosphate in the intracellular. ADP:sulfate adenylyltransferase (EC 2.7.7.5), encoded by BEST7613_1077 or BEST7613_3275 or BEST7613_6019.
- H2O + adenosine 5'-phosphosulfate <=> 2 H(+) + AMP + sulfate in the intracellular. Adenylylsulfate sulfohydrolase (EC 3.6.2.1), encoded by BEST7613_1077 or BEST7613_3275 or BEST7613_6019.
- 8 H(+) + 3 reduced ferredoxin + HSO(3)(-) <=> 3 oxidized ferredoxin + 3 H2O + hydrogen sulfide in the intracellular. Hydrogen-sulfide:ferredoxin oxidoreductase (EC 1.8.7.1), encoded by BEST7613_6490 or BEST7613_6491.
- 3 H2O + hydrogen sulfide + an oxidized electron acceptor <=> 6 H(+) + AH2 + HSO(3)(-) in the intracellular. hydrogen-sulfide:acceptor oxidoreductase (EC 1.8.99.1), encoded by BEST7613_6490 or BEST7613_6491.
- CoA + O-succinyl-L-homoserinate(1-) <=> L-homoserine zwitterion + succinyl-CoA(5-) in the intracellular. Succinyl-CoA:L-homoserine O-succinyltransferase (EC 2.3.1.46), encoded by BEST7613_3742.